One subsystem of GCA_002222615.2 (dienerlab/2026_strain_course), a genome-scale metabolic model of an organism or community that the file does not name: 3 reactions and 1 gene.

1. rxn04674, EC 2.1.1.163
   S-Adenosyl-L-methionine + Demethylphylloquinone => H+ + S-Adenosyl-homocysteine + Vitamin K1  (cytosol)
   Genes: CP022412_2_1446

2. S-adenosylmethione:2-demthylmenaquinole methyltransferase (menaquinone 8), EC 2.1.1.163
   S-Adenosyl-L-methionine + 2-Demethylmenaquinol 8 => H+ + S-Adenosyl-homocysteine + Menaquinol 8  (cytosol)
   Genes: CP022412_2_1446

3. RXN-9220, EC 2.1.1.163
   S-Adenosyl-L-methionine + 2-[(2E,6E,10E,14E,18E)-3,7,11,15,19,23-hexamethyltetracosa-2,6,10,14,18,22-hexaen-1-yl]naphthalene-1,4-diol => H+ + S-Adenosyl-homocysteine + Menaquinol6  (cytosol)
   Genes: CP022412_2_1446

Subsystem: menaquinol-13 biosynthesis